One subsystem of AGORA2 Klebsiella pneumoniae UHKPC24, a genome-scale metabolic model of Klebsiella pneumoniae UHKPC24, version 2.01: 19 reactions and 19 genes.
Reactions are grouped by the subsystem they have in other AGORA2 strains.

- Glyceraldehyde 3-phosphate + H+ + Pyruvate → CO2 + 1-deoxy-D-xylulose 5-phosphate in the cytoplasm. 1-deoxy-D-xylulose 5-phosphate synthase (EC 4.1.3.37), encoded by HK35_RS19180 or WP_002891360.1.
- 1-deoxy-D-xylulose 5-phosphate + H+ + NADPH ⇌ 2-C-methyl-D-erythritol 4-phosphate + NADP+ in the cytoplasm. 1-deoxy-D-xylulose reductoisomerase, reversible (EC 1.1.1.267), encoded by HK35_RS20840 or WP_002889310.1.
- 2-C-methyl-D-erythritol 4-phosphate + CTP + H+ → 4-(cytidine 5-diphospho)-2-C-methyl-D-erythritol + Diphosphate in the cytoplasm. 2-C-methyl-D-erythritol 4-phosphate cytidylyltransferase (EC 2.7.7.60), encoded by WP_004151063.1 or HK35_RS06635.
- 4-(cytidine 5-diphospho)-2-C-methyl-D-erythritol + ATP → 2-phospho-4-(cytidine 5-diphospho)-2-C-methyl-D-erythritol + ADP + H+ in the cytoplasm. 4-(cytidine 5-diphospho)-2-C-methyl-D-erythritol kinase (EC 2.7.1.148), encoded by HK35_RS13560.
- 2-phospho-4-(cytidine 5-diphospho)-2-C-methyl-D-erythritol → 2-C-methyl-D-erythritol 2,4-cyclodiphosphate + CMP in the cytoplasm. 2-C-methyl-D-erythritol 2,4-cyclodiphosphate synthase (EC 4.6.1.12), encoded by HK35_RS06640 or WP_002915113.1.
- 2-C-methyl-D-erythritol 2,4-cyclodiphosphate + NADH → 1-hydroxy-2-methyl-2-(E)-butenyl 4-diphosphate + H2O + NAD+ in the cytoplasm. 2C-methyl-D-erythritol 2,4 cyclodiphosphate dehydratase (EC 1.17.7.1), encoded by HK35_RS22485.
- 1-hydroxy-2-methyl-2-(E)-butenyl 4-diphosphate + H+ + NADH → Dimethylallyl diphosphate + H2O + NAD+ in the cytoplasm. 1-hydroxy-2-methyl-2-(E)-butenyl 4-diphosphate reductase (dmpp) (EC 1.17.1.2), encoded by HK35_RS12665 or WP_002887979.1.
- Aspulvinone E + 2 Dimethylallyl diphosphate ⇌ Aspulvinone H + 2 Diphosphate in the cytoplasm. Dimethylallyl-diphosphate:aspulvinone-E dimethylallyltransferase, encoded by HK35_RS17735.
- 1-hydroxy-2-methyl-2-(E)-butenyl 4-diphosphate + H+ + NADPH ⇌ Dimethylallyl diphosphate + H2O + NADP+ in the cytoplasm. 4-hydroxy-3-methylbut-2-enyl diphosphate reductase (NADP), reversible (EC 1.17.1.2), encoded by HK35_RS12665 or WP_002887979.1.
- Dimethylallyl diphosphate + Leachianone G ⇌ Diphosphate + Sophoraflavanone G in the cytoplasm. dimethylallyl-diphosphate:leachianone-G 2-dimethylallyltransferase, encoded by HK35_RS21625.
- Dimethylallyl diphosphate + Naringenin ⇌ Flavaprenin + Diphosphate in the cytoplasm. dimethylallyl-diphosphate:naringenin 8-dimethylallyltransferase, encoded by WP_002882914.1 or HK35_RS24205.
- 1-hydroxy-2-methyl-2-(E)-butenyl 4-diphosphate + H+ + NADH → H2O + Isopentenyl diphosphate + NAD+ in the cytoplasm. 1-hydroxy-2-methyl-2-(E)-butenyl 4-diphosphate reductase (ipdp) (EC 1.17.1.2), encoded by HK35_RS12665 or WP_002887979.1.
- 2-trans,6-trans,10-trans-geranylgeranyl diphosphate(3-) + Isopentenyl diphosphate → all-trans-Pentaprenyl diphosphate + Diphosphate in the cytoplasm. geranylgeranyltranstransferase (EC 2.5.1.81), encoded by WP_002918380.1 or HK35_RS16980.
- Isopentenyl diphosphate + all-trans-Pentaprenyl diphosphate → all-trans-Hexaprenyl diphosphate + Diphosphate in the cytoplasm. trans-pentaprenyltranstransferase (EC 2.5.1.90), encoded by HK35_RS16980 or WP_002918380.1.
- all-trans-Hexaprenyl diphosphate + Isopentenyl diphosphate → all-trans-Heptaprenyl diphosphate + Diphosphate in the cytoplasm. trans-hexaprenyltranstransferase (EC 2.5.1.30), encoded by HK35_RS16980 or WP_002918380.1.
- all-trans-Heptaprenyl diphosphate + Isopentenyl diphosphate → all-trans-Octaprenyl diphosphate + Diphosphate in the cytoplasm. all-trans-Heptaprenyltransferase (EC 2.5.1.90), encoded by HK35_RS16980 or WP_002918380.1.
- 1-hydroxy-2-methyl-2-(E)-butenyl 4-diphosphate + H+ + NADPH → H2O + Isopentenyl diphosphate + NADP+ in the cytoplasm. isopentenyl-diphosphateNAD(P)+ oxidoreductase (EC 1.17.1.2), encoded by WP_002887979.1 or HK35_RS12665.
- H2O + O2 + Prenyl-L-cysteine → L-cysteine + Hydrogen peroxide + Prenal in the cytoplasm. S-prenyl-L-cysteine:oxygen oxidoreductase, encoded by WP_002886721.1.
- 4-hydroxybenzoate + all-trans-Nonaprenyl diphosphate; solanesyl diphosphate ⇌ Nonaprenyl-4-hydroxybenzoate + Diphosphate in the cytoplasm. solanesyl-diphosphate:4-hydroxybenzoate nonaprenyltransferase, encoded by HK35_RS17735.

Subsystem: Terpenoid backbone biosynthesis